Tetrahydrobiopterin metabolism in Escherichia coli H489
Subsystem of AGORA2 Escherichia coli H489, a genome-scale metabolic model of Escherichia coli H489, version 2.01. It holds 3 reactions and 2 genes.

1. 6, 7-Dihydropteridine Reductase, EC 1.5.1.34
   6,7-dihydrobiopterin + proton + Nicotinamide adenine dinucleotide - reduced -> Nicotinamide adenine dinucleotide + 5,6,7,8-tetrahydrobiopterin  (cytosol)
   Genes: ERGG_RS20985
   MetaNetX MNXR97436

2. GTP Cyclohydrolase I, EC 3.5.4.16
   GTP + Water -> 7,8-dihydroneopterin 3-triphosphate(4-) + Formate + proton  (cytosol)
   Genes: 656404.3.1984_1.peg
   Rhea 17476; KEGG R00424; MetaNetX MNXR100453

3. NADPH:6, 7-Dihydropteridine Oxidoreductase Ec:1.5.1.34
   6,7-dihydrobiopterin + proton + Nicotinamide adenine dinucleotide phosphate - reduced -> Nicotinamide adenine dinucleotide phosphate + 5,6,7,8-tetrahydrobiopterin  (cytosol)
   Genes: ERGG_RS20985
   MetaNetX MNXR105334

Genes: ERGG_RS20985, 656404.3.1984_1.peg